1382925.3 (emmamglass/reconstructor): Alanine, aspartate and glutamate metabolism
Organism: Helicobacter pylori oki673
14 reactions and 14 genes.
The model file names no subsystems; reactions are grouped by the subsystem or pathway that their identifiers have in BiGG, VMH, KEGG or MetaCyc, so a group may be only a fragment of its pathway.
The model names genes by KEGG entries, such as psyc:DABAL43B_1131. These are probably homologs, not this organism's own genes.

1. Alanine--Glyoxylate Aminotransferase, EC 2.6.1.44
   L-Alanine + Glyoxalate ⇌ Pyruvate + Glycine  (cytosol)
   Genes: psyc:DABAL43B_1131

2. L-Alanine:NAD+ oxidoreductase (deaminating), EC 1.4.1.1
   H2O + NAD + L-Alanine ⇌ NADH + NH3 + Pyruvate + H+  (cytosol)
   Genes: hpyg:HPOKI673_07705

3. (S)-1-Pyrroline-5-Carboxylate:Nadp+ Oxidoreductase, EC 1.5.1.12
   2 H2O + NADP + 1-Pyrroline-5-carboxylate ⇌ NADPH + L-Glutamate + H+  (cytosol)
   Genes: hpyg:HPOKI673_00325

4. GOGAT, EC 1.4.1.13
   2 L-Glutamate + NADP ⇌ 2-Oxoglutarate + L-Glutamine + NADPH + H+  (cytosol)
   Genes: fpe:Ferpe_2010

5. Glutamate Dehydrogenase 2, EC 1.4.1.3, 1.4.1.4
   H2O + NADP + L-Glutamate ⇌ NH3 + NADPH + 2-Oxoglutarate + H+  (cytosol)
   Genes: fpe:Ferpe_2010 or hpyg:HPOKI673_05325

6. 2-oxoglutarate-glutamate aminotransferase, EC 2.6.1.1
   2-Oxoglutarate + L-Aspartate ⇌ L-Glutamate + Oxaloacetate  (cytosol)
   Genes: hpyg:HPOKI673_03410

7. 1-Pyrroline-5-Carboxylate Dehydrogenase, EC 1.5.1.12
   2 H2O + NAD + 1-Pyrroline-5-carboxylate ⇌ NADH + L-Glutamate + H+  (cytosol)
   Genes: hpyg:HPOKI673_00325

8. Glutamate-Ammonia Ligase, EC 6.3.1.2
   ATP + NH3 + L-Glutamate → ADP + Phosphate + L-Glutamine + H+  (cytosol)
   Genes: hpf:HPF30_0812

9. GLUN, EC 3.5.1.2, 3.5.1.38, 6.3.5.4
   H2O + L-Glutamine → NH3 + L-Glutamate  (cytosol)
   Genes: hpyg:HPOKI673_04655 or hpyg:HPOKI673_06210 or haxi:HAALTHF_04080n

10. Glucosamine--Fructose-6-Phosphate Aminotransferase (Isomerizing), EC 2.6.1.16
   L-Glutamine + D-fructose-6-phosphate ⇌ L-Glutamate + D-Glucosamine phosphate  (cytosol)
   Genes: hpye:HPOKI154_07670

11. 2-Oxosuccinamate amidohydrolase, EC 3.5.1.-, 3.5.1.3
   2-Oxosuccinamate + H2O ⇌ NH3 + Oxaloacetate  (cytosol)
   Genes: hpyg:HPOKI673_01660

12. 2-Oxoglutaramate amidohydrolase, EC 3.5.1.-, 3.5.1.111, 3.5.1.3
   2-Oxoglutaramate + H2O ⇌ NH3 + 2-Oxoglutarate  (cytosol)
   Genes: hpyg:HPOKI673_01660

13. ASNN, EC 3.5.1.1, 3.5.1.38
   L-Asparagine + H2O → NH3 + L-Aspartate  (cytosol)
   Genes: hpye:HPOKI154_03665

14. L-Aspartate ammonia-lyase, EC 3.5.1.38, 4.3.1.1
   L-Aspartate ⇌ NH3 + Fumarate  (cytosol)
   Genes: hpyg:HPOKI673_03300